Reactions with no subsystem in Saccharomyces cerevisiae S288C (part 20 of 25)
Subsystem of ecYeast9-integrated (HanhanXioyoge/ECOMAP), a genome-scale metabolic model of Saccharomyces cerevisiae S288C. It holds 4923 reactions and 883 genes.

- AMP + diphosphate + H+ + L-glutamate + NAD → ATP + deamido-NAD(+) + H2O + L-glutamine in the nucleus. NAD synthase (reversible) (EC 6.3.5.1), encoded by QNS1 [YHR074W].
- guanosine + phosphate → alpha-D-ribose 1-phosphate(2-) + guanine in the mitochondrion. guanosine phosphorylase (EC 2.4.2.1), encoded by PNP1 [YLR209C].
- alpha-D-ribose 1-phosphate(2-) + guanine → guanosine + phosphate in the mitochondrion. guanosine phosphorylase (reversible) (EC 2.4.2.1), encoded by PNP1 [YLR209C].
- lauroyl-CoA + malonyl-CoA + H+ → CO2 + CoA + 3-oxotetradecanoyl-CoA in the endoplasmic reticulum membrane. elongase I (3-oxotetradecanoyl-CoA) (EC 2.3.1.199), encoded by ELO1 [YJL196C].
- H+ + 3-oxotetradecanoyl-CoA + NADPH → NADP(+) + (S)-3-hydroxytetradecanoyl-CoA in the endoplasmic reticulum membrane. B-ketoacyl-CoA reductase ((S)-3-hydroxytetradecanoyl-CoA) (EC 1.1.1.330), encoded by IFA38 [YBR159W].
- (S)-3-hydroxytetradecanoyl-CoA → H2O + trans-tetradec-2-enoyl-CoA in the endoplasmic reticulum membrane. B-hydroxyacyl-CoA dehydratase (trans-tetradec-2-enoyl-CoA) (EC 4.2.1.134), encoded by PHS1 [YJL097W].
- H2O + trans-tetradec-2-enoyl-CoA → (S)-3-hydroxytetradecanoyl-CoA in the endoplasmic reticulum membrane. B-hydroxyacyl-CoA dehydratase (trans-tetradec-2-enoyl-CoA) (reversible) (EC 4.2.1.134), encoded by PHS1 [YJL097W].
- H+ + NADPH + trans-tetradec-2-enoyl-CoA → myristoyl-CoA + NADP(+) in the endoplasmic reticulum membrane. trans-2-enoyl-CoA reductase (n-C14:0CoA) (EC 1.3.1.93), encoded by TSC13 [YDL015C].
- malonyl-CoA + H+ + myristoyl-CoA → CO2 + CoA + 3-oxopalmitoyl-CoA in the endoplasmic reticulum membrane. elongase I (3-oxopalmitoyl-CoA) (EC 2.3.1.199), encoded by ELO1 [YJL196C].
- H+ + 3-oxopalmitoyl-CoA + NADPH → NADP(+) + (S)-3-hydroxypalmitoyl-CoA in the endoplasmic reticulum membrane. B-ketoacyl-CoA reductase ((S)-3-hydroxypalmitoyl-CoA) (EC 1.1.1.330), encoded by IFA38 [YBR159W].
- (S)-3-hydroxypalmitoyl-CoA → H2O + trans-hexadec-2-enoyl-CoA in the endoplasmic reticulum membrane. B-hydroxyacyl-CoA dehydratase (trans-hexadec-2-enoyl-CoA) (EC 4.2.1.134), encoded by PHS1 [YJL097W].
- H2O + trans-hexadec-2-enoyl-CoA → (S)-3-hydroxypalmitoyl-CoA in the endoplasmic reticulum membrane. B-hydroxyacyl-CoA dehydratase (trans-hexadec-2-enoyl-CoA) (reversible) (EC 4.2.1.134), encoded by PHS1 [YJL097W].
- H+ + NADPH + trans-hexadec-2-enoyl-CoA → palmitoyl-CoA + NADP(+) in the endoplasmic reticulum membrane. trans-2-enoyl-CoA reductase (n-C16:0CoA) (EC 1.3.1.93), encoded by TSC13 [YDL015C].
- myristoyl-CoA + AMP + diphosphate → CoA + ATP + myristate in the endoplasmic reticulum membrane. fatty-acid--CoA ligase (tetradecanoate), ER membrane (reversible) (EC 6.2.1.3), encoded by FAA4 [YMR246W].
- CoA + ATP + myristate → myristoyl-CoA + AMP + diphosphate in the endoplasmic reticulum membrane. fatty-acid--CoA ligase (tetradecanoate), ER membrane (EC 6.2.1.3), encoded by FAA4 [YMR246W].
- myristoyl-CoA + AMP + diphosphate → CoA + ATP + myristate in the endoplasmic reticulum membrane. fatty-acid--CoA ligase (tetradecanoate), ER membrane (reversible) (EC 6.2.1.3), encoded by FAA1 [YOR317W].
- CoA + ATP + myristate → myristoyl-CoA + AMP + diphosphate in the endoplasmic reticulum membrane. fatty-acid--CoA ligase (tetradecanoate), ER membrane (EC 6.2.1.3), encoded by FAA1 [YOR317W].
- CoA + ATP + laurate → lauroyl-CoA + AMP + diphosphate in the endoplasmic reticulum membrane. fatty-acid--CoA ligase (dodecanoate), ER membrane (EC 6.2.1.3), encoded by FAA1 [YOR317W].
- lauroyl-CoA + AMP + diphosphate → CoA + ATP + laurate in the endoplasmic reticulum membrane. fatty-acid--CoA ligase (dodecanoate), ER membrane (reversible) (EC 6.2.1.3), encoded by FAA1 [YOR317W].
- CoA + ATP + laurate → diphosphate + AMP + lauroyl-CoA in the lipid particle. fatty-acid--CoA ligase (dodecanoate), lipid particle (EC 6.2.1.3), encoded by FAA1 [YOR317W].
- diphosphate + AMP + lauroyl-CoA → CoA + ATP + laurate in the lipid particle. fatty-acid--CoA ligase (dodecanoate), lipid particle (reversible) (EC 6.2.1.3), encoded by FAA1 [YOR317W].
- CoA + ATP + myristate → diphosphate + AMP + myristoyl-CoA in the lipid particle. fatty-acid--CoA ligase (tetradecanoate), lipid particle (EC 6.2.1.3), encoded by FAA4 [YMR246W].
- diphosphate + AMP + myristoyl-CoA → CoA + ATP + myristate in the lipid particle. fatty-acid--CoA ligase (tetradecanoate), lipid particle (reversible) (EC 6.2.1.3), encoded by FAA4 [YMR246W].
- CoA + ATP + myristate → diphosphate + AMP + myristoyl-CoA in the lipid particle. fatty-acid--CoA ligase (tetradecanoate), lipid particle (EC 6.2.1.3), encoded by FAA1 [YOR317W].
- diphosphate + AMP + myristoyl-CoA → CoA + ATP + myristate in the lipid particle. fatty-acid--CoA ligase (tetradecanoate), lipid particle (reversible) (EC 6.2.1.3), encoded by FAA1 [YOR317W].
- ATP + CoA + palmitoleate → AMP + diphosphate + palmitoleoyl-CoA(4-) in the peroxisome. fatty-acid--CoA ligase (hexadecenoate), peroxisome (EC 6.2.1.3), encoded by FAA2 [YER015W].
- AMP + diphosphate + palmitoleoyl-CoA(4-) → ATP + CoA + palmitoleate in the peroxisome. fatty-acid--CoA ligase (hexadecenoate), peroxisome (reversible) (EC 6.2.1.3), encoded by FAA2 [YER015W].
- H2O + palmitoleoyl-CoA(4-) → CoA + H+ + palmitoleate in the peroxisome. peroxisomal acyl-CoA thioesterase (16:1) (EC 3.1.2.2), encoded by TES1 [YJR019C].
- 4 H+ + oxygen + palmitoleoyl-CoA(4-) → hydrogen peroxide + trans-2,cis-9-hexadecadienoyl-CoA in the peroxisome. acyl-CoA oxidase (palmitoleoyl-CoA) (EC 1.3.3.6), encoded by POX1 [YGL205W].
- H2O + trans-2,cis-9-hexadecadienoyl-CoA → (R)-3-hydroxy-cis-hexadec-9-enoyl-CoA in the peroxisome. 2-enoyl-CoA hydratase (3-hydroxy-cis-hexadec-9-enoyl-CoA) (EC 1.1.1.n12, 4.2.1.119), encoded by FOX2 [YKR009C].
- NAD + (R)-3-hydroxy-cis-hexadec-9-enoyl-CoA → H+ + NADH + 3-oxo-cis-hexadec-9-enoyl-CoA in the peroxisome. 3-hydroxyacyl-CoA dehydrogenase (3-oxo-cis-hexadec-9-enoyl-CoA) (EC 1.1.1.n12, 4.2.1.119), encoded by FOX2 [YKR009C].
- CoA + 3-oxo-cis-hexadec-9-enoyl-CoA → acetyl-CoA + cis-tetradec-7-enoyl-CoA in the peroxisome. acetyl-CoA C-acyltransferase (cis-tetradec-7-enoyl-CoA) (EC 2.3.1.16), encoded by POT1 [YIL160C].
- oxygen + cis-tetradec-7-enoyl-CoA → hydrogen peroxide + trans-2,cis-7-tetradecadienoyl-CoA in the peroxisome. acyl-CoA oxidase (cis-tetradec-7-enoyl-CoA) (EC 1.3.3.6), encoded by POX1 [YGL205W].
- H2O + trans-2,cis-7-tetradecadienoyl-CoA → (R)-3-hydroxy-cis-tetradec-7-enoyl-CoA in the peroxisome. 2-enoyl-CoA hydratase (3-hydroxy-cis-tetradec-7-enoyl-CoA) (EC 1.1.1.n12, 4.2.1.119), encoded by FOX2 [YKR009C].
- NAD + (R)-3-hydroxy-cis-tetradec-7-enoyl-CoA → H+ + NADH + 3-oxo-cis-tetradec-7-enoyl-CoA in the peroxisome. 3-hydroxyacyl-CoA dehydrogenase (3-oxo-cis-tetradec-7-enoyl-CoA) (EC 1.1.1.n12, 4.2.1.119), encoded by FOX2 [YKR009C].
- CoA + 3-oxo-cis-tetradec-7-enoyl-CoA → acetyl-CoA + cis-dodec-5-enoyl-CoA in the peroxisome. acetyl-CoA C-acyltransferase (cis-dodec-5-enoyl-CoA) (EC 2.3.1.16), encoded by POT1 [YIL160C].
- oxygen + cis-dodec-5-enoyl-CoA → hydrogen peroxide + trans-2,cis-5-dodecadienoyl-CoA in the peroxisome. acyl-CoA oxidase (cis-dodec-5-enoyl-CoA) (EC 1.3.3.6), encoded by POX1 [YGL205W].
- H2O + trans-2,cis-5-dodecadienoyl-CoA → (R)-3-hydroxy-cis-dodec-5-enoyl-CoA in the peroxisome. 2-enoyl-CoA hydratase (3-hydroxy-cis-dodec-5-enoyl-CoA) (EC 1.1.1.n12, 4.2.1.119), encoded by FOX2 [YKR009C].
- NAD + (R)-3-hydroxy-cis-dodec-5-enoyl-CoA → H+ + NADH + 3-oxo-cis-dodec-5-enoyl-CoA in the peroxisome. 3-hydroxyacyl-CoA dehydrogenase (3-oxo-cis-dodec-5-enoyl-CoA) (EC 1.1.1.n12, 4.2.1.119), encoded by FOX2 [YKR009C].
- CoA + 3-oxo-cis-dodec-5-enoyl-CoA → acetyl-CoA + cis-dec-3-enoyl-CoA in the peroxisome. acetyl-CoA C-acyltransferase (cis-dec-3-enoyl-CoA) (EC 2.3.1.16), encoded by POT1 [YIL160C].
- cis-dec-3-enoyl-CoA → 4 H+ + trans-dec-2-enoyl-CoA in the peroxisome. delta3,delta2-enoyl-CoA isomerase (cis-dec-3-enoyl-CoA) (EC 5.3.3.8), encoded by ECI1 [YLR284C].
- trans-2,cis-5-dodecadienoyl-CoA → trans-3,cis-5-dodecadienoyl-CoA in the peroxisome. delta3,delta2-enoyl-CoA isomerase (trans-2,cis-5-dodecadienoyl-CoA) (EC 5.3.3.8), encoded by ECI1 [YLR284C].
- trans-3,cis-5-dodecadienoyl-CoA → trans-2,trans-4-dodecadienoyl-CoA in the peroxisome. delta(3,5)-delta(2,4)-dienoyl-CoA isomerase (trans-3,cis-5-dodecadienoyl-CoA) (EC 5.3.3.-), encoded by DCI1 [YOR180C].
- H+ + NADPH + trans-2,trans-4-dodecadienoyl-CoA → NADP(+) + trans-dodec-3-enoyl-CoA in the peroxisome. 2,4-dienoyl-CoA reductase (trans-2,trans-4-dodecadienoyl-CoA) (EC 1.3.1.34), encoded by SPS19 [YNL202W].
- trans-dodec-3-enoyl-CoA → 4 H+ + trans-dodec-2-enoyl-CoA in the peroxisome. delta3,delta2-enoyl-CoA isomerase (trans-dodec-3-enoyl-CoA) (EC 5.3.3.8), encoded by ECI1 [YLR284C].
- ATP + CoA + oleate → AMP + diphosphate + oleoyl-CoA in the peroxisome. fatty-acid--CoA ligase (octadecenoate), peroxisome (EC 6.2.1.3), encoded by FAA2 [YER015W].
- AMP + diphosphate + oleoyl-CoA → ATP + CoA + oleate in the peroxisome. fatty-acid--CoA ligase (octadecenoate), peroxisome (reversible) (EC 6.2.1.3), encoded by FAA2 [YER015W].
- H2O + oleoyl-CoA → CoA + H+ + oleate in the peroxisome. peroxisomal acyl-CoA thioesterase (18:1) (EC 3.1.2.2), encoded by TES1 [YJR019C].
- oleoyl-CoA + oxygen → hydrogen peroxide + trans-2,cis-9-octadecadienoyl-CoA in the peroxisome. acyl-CoA oxidase (oleoyl-CoA) (EC 1.3.3.6), encoded by POX1 [YGL205W].
- 4 H+ + H2O + trans-2,cis-9-octadecadienoyl-CoA → (R)-3-hydroxy-cis-octadec-9-enoyl-CoA in the peroxisome. 2-enoyl-CoA hydratase (3-hydroxy-cis-octadec-9-enoyl-CoA) (EC 1.1.1.n12, 4.2.1.119), encoded by FOX2 [YKR009C].
- NAD + (R)-3-hydroxy-cis-octadec-9-enoyl-CoA → H+ + NADH + 3-oxo-cis-octadec-9-enoyl-CoA in the peroxisome. 3-hydroxyacyl-CoA dehydrogenase (3-oxo-cis-octadec-9-enoyl-CoA) (EC 1.1.1.n12, 4.2.1.119), encoded by FOX2 [YKR009C].
- CoA + 3-oxo-cis-octadec-9-enoyl-CoA → acetyl-CoA + cis-hexadec-7-enoyl-CoA in the peroxisome. acetyl-CoA C-acyltransferase (cis-hexadec-7-enoyl-CoA) (EC 2.3.1.16), encoded by POT1 [YIL160C].
- oxygen + cis-hexadec-7-enoyl-CoA → hydrogen peroxide + trans-2,cis-7-hexadecadienoyl-CoA in the peroxisome. acyl-CoA oxidase (cis-hexadec-7-enoyl-CoA) (EC 1.3.3.6), encoded by POX1 [YGL205W].
- H2O + trans-2,cis-7-hexadecadienoyl-CoA → (R)-3-hydroxy-cis-hexadec-7-enoyl-CoA in the peroxisome. 2-enoyl-CoA hydratase (3-hydroxy-cis-hexadec-7-enoyl-CoA) (EC 1.1.1.n12, 4.2.1.119), encoded by FOX2 [YKR009C].
- NAD + (R)-3-hydroxy-cis-hexadec-7-enoyl-CoA → H+ + NADH + 3-oxo-cis-hexadec-7-enoyl-CoA in the peroxisome. 3-hydroxyacyl-CoA dehydrogenase (3-oxo-cis-hexadec-7-enoyl-CoA) (EC 1.1.1.n12, 4.2.1.119), encoded by FOX2 [YKR009C].
- CoA + 3-oxo-cis-hexadec-7-enoyl-CoA → acetyl-CoA + cis-tetradec-5-enoyl-CoA in the peroxisome. acetyl-CoA C-acyltransferase (cis-tetradec-5-enoyl-CoA) (EC 2.3.1.16), encoded by POT1 [YIL160C].
- oxygen + cis-tetradec-5-enoyl-CoA → hydrogen peroxide + trans-2,cis-5-tetradecadienoyl-CoA in the peroxisome. acyl-CoA oxidase (cis-tetradec-5-enoyl-CoA) (EC 1.3.3.6), encoded by POX1 [YGL205W].
- H2O + trans-2,cis-5-tetradecadienoyl-CoA → (R)-3-hydroxy-cis-tetradec-5-enoyl-CoA in the peroxisome. 2-enoyl-CoA hydratase (3-hydroxy-cis-tetradec-5-enoyl-CoA) (EC 1.1.1.n12, 4.2.1.119), encoded by FOX2 [YKR009C].
- NAD + (R)-3-hydroxy-cis-tetradec-5-enoyl-CoA → H+ + NADH + 3-oxo-cis-tetradec-5-enoyl-CoA in the peroxisome. 3-hydroxyacyl-CoA dehydrogenase (3-oxo-cis-tetradec-5-enoyl-CoA) (EC 1.1.1.n12, 4.2.1.119), encoded by FOX2 [YKR009C].
- CoA + 3-oxo-cis-tetradec-5-enoyl-CoA → acetyl-CoA + cis-dodec-3-enoyl-CoA in the peroxisome. acetyl-CoA C-acyltransferase (cis-dodec-3-enoyl-CoA) (EC 2.3.1.16), encoded by POT1 [YIL160C].
- cis-dodec-3-enoyl-CoA → 4 H+ + trans-dodec-2-enoyl-CoA in the peroxisome. delta3,delta2-enoyl-CoA isomerase (cis-dodec-3-enoyl-CoA) (EC 5.3.3.8), encoded by ECI1 [YLR284C].
- trans-2,cis-5-tetradecadienoyl-CoA → trans-3,cis-5-tetradecadienoyl-CoA in the peroxisome. delta3,delta2-enoyl-CoA isomerase (trans-2,cis-5-tetradecadienoyl-CoA) (EC 5.3.3.8), encoded by ECI1 [YLR284C].
- trans-3,cis-5-tetradecadienoyl-CoA → trans-2,trans-4-tetradecadienoyl-CoA in the peroxisome. delta(3,5)-delta(2,4)-dienoyl-CoA isomerase (trans-3,cis-5-tetradecadienoyl-CoA) (EC 5.3.3.-), encoded by DCI1 [YOR180C].
- H+ + NADPH + trans-2,trans-4-tetradecadienoyl-CoA → NADP(+) + trans-tetradec-3-enoyl-CoA in the peroxisome. 2,4-dienoyl-CoA reductase (trans-2,trans-4-tetradecadienoyl-CoA) (EC 1.3.1.34), encoded by SPS19 [YNL202W].
- trans-tetradec-3-enoyl-CoA → 4 H+ + trans-tetradec-2-enoyl-CoA in the peroxisome. delta3,delta2-enoyl-CoA isomerase (trans-tetradec-3-enoyl-CoA) (EC 5.3.3.8), encoded by ECI1 [YLR284C].
- ATP + CoA + arachidate → AMP + diphosphate + icosanoyl-CoA in the cell envelope. fatty-acid--CoA ligase (arachidate), cell envelope (EC 6.2.1.3), encoded by FAA3 [YIL009W].
- AMP + diphosphate + icosanoyl-CoA → ATP + CoA + arachidate in the cell envelope. fatty-acid--CoA ligase (arachidate), cell envelope (reversible) (EC 6.2.1.3), encoded by FAA3 [YIL009W].
- ATP + CoA + behenate → AMP + diphosphate + docosanoyl-CoA in the cell envelope. fatty-acid--CoA ligase (behenate), cell envelope (EC 6.2.1.3), encoded by FAA3 [YIL009W].
- AMP + diphosphate + docosanoyl-CoA → ATP + CoA + behenate in the cell envelope. fatty-acid--CoA ligase (behenate), cell envelope (reversible) (EC 6.2.1.3), encoded by FAA3 [YIL009W].
- ATP + CoA + lignoceric acid → AMP + diphosphate + tetracosanoyl-CoA in the cell envelope. fatty-acid--CoA ligase (lignoceric acid), cell envelope (EC 6.2.1.3), encoded by FAA3 [YIL009W].
- AMP + diphosphate + tetracosanoyl-CoA → ATP + CoA + lignoceric acid in the cell envelope. fatty-acid--CoA ligase (lignoceric acid), cell envelope (reversible) (EC 6.2.1.3), encoded by FAA3 [YIL009W].
- ATP + CoA + cerotic acid → AMP + diphosphate + hexacosanoyl-CoA in the cell envelope. fatty-acid--CoA ligase (cerotic acid), cell envelope (EC 6.2.1.3), encoded by FAA3 [YIL009W].
- AMP + diphosphate + hexacosanoyl-CoA → ATP + CoA + cerotic acid in the cell envelope. fatty-acid--CoA ligase (cerotic acid), cell envelope (reversible) (EC 6.2.1.3), encoded by FAA3 [YIL009W].
- CoA + ATP + behenate → diphosphate + AMP + docosanoyl-CoA in the lipid particle. fatty-acid--CoA ligase (behenate), lipid particle, encoded by FAT1 [YBR041W].
- diphosphate + AMP + docosanoyl-CoA → CoA + ATP + behenate in the lipid particle. fatty-acid--CoA ligase (behenate), lipid particle (reversible), encoded by FAT1 [YBR041W].
- CoA + ATP + lignoceric acid → diphosphate + AMP + tetracosanoyl-CoA in the lipid particle. fatty-acid--CoA ligase (lignoceric acid), lipid particle, encoded by FAT1 [YBR041W].
- diphosphate + AMP + tetracosanoyl-CoA → CoA + ATP + lignoceric acid in the lipid particle. fatty-acid--CoA ligase (lignoceric acid), lipid particle (reversible), encoded by FAT1 [YBR041W].
- CoA + ATP + cerotic acid → diphosphate + AMP + hexacosanoyl-CoA in the lipid particle. fatty-acid--CoA ligase (cerotic acid), lipid particle, encoded by FAT1 [YBR041W].
- diphosphate + AMP + hexacosanoyl-CoA → CoA + ATP + cerotic acid in the lipid particle. fatty-acid--CoA ligase (cerotic acid), lipid particle (reversible), encoded by FAT1 [YBR041W].
- phosphatidate (1-16:0, 2-16:1) + H2O → phosphate + diglyceride (1-16:0, 2-16:1) + 2 H+ in the vacuolar membrane. PA phosphatase (1-16:0, 2-16:1), vacuolar membrane (EC 3.1.3.4, 3.1.3.81), encoded by DPP1 [YDR284C].
- H2O + phosphatidate (1-16:0, 2-18:1) → phosphate + diglyceride (1-16:0, 2-18:1) + 2 H+ in the vacuolar membrane. PA phosphatase (1-16:0, 2-18:1), vacuolar membrane (EC 3.1.3.4, 3.1.3.81), encoded by DPP1 [YDR284C].
- H2O + phosphatidate (1-16:1, 2-16:1) → phosphate + diglyceride (1-16:1, 2-16:1) + 2 H+ in the vacuolar membrane. PA phosphatase (1-16:1, 2-16:1), vacuolar membrane (EC 3.1.3.4, 3.1.3.81), encoded by DPP1 [YDR284C].
- H2O + phosphatidate (1-16:1, 2-18:1) → phosphate + diglyceride (1-16:1, 2-18:1) + 2 H+ in the vacuolar membrane. PA phosphatase (1-16:1, 2-18:1), vacuolar membrane (EC 3.1.3.4, 3.1.3.81), encoded by DPP1 [YDR284C].
- H2O + phosphatidate (1-18:0, 2-16:1) → phosphate + diglyceride (1-18:0, 2-16:1) + 2 H+ in the vacuolar membrane. PA phosphatase (1-18:0, 2-16:1), vacuolar membrane (EC 3.1.3.4, 3.1.3.81), encoded by DPP1 [YDR284C].
- H2O + phosphatidate (1-18:0, 2-18:1) → phosphate + diglyceride (1-18:0, 2-18:1) + 2 H+ in the vacuolar membrane. PA phosphatase (1-18:0, 2-18:1), vacuolar membrane (EC 3.1.3.4, 3.1.3.81), encoded by DPP1 [YDR284C].
- H2O + phosphatidate (1-18:1, 2-16:1) → phosphate + diglyceride (1-18:1, 2-16:1) + 2 H+ in the vacuolar membrane. PA phosphatase (1-18:1, 2-16:1), vacuolar membrane (EC 3.1.3.4, 3.1.3.81), encoded by DPP1 [YDR284C].
- H2O + phosphatidate (1-18:1, 2-18:1) → phosphate + diglyceride (1-18:1, 2-18:1) + 2 H+ in the vacuolar membrane. PA phosphatase (1-18:1, 2-18:1), vacuolar membrane (EC 3.1.3.4, 3.1.3.81), encoded by DPP1 [YDR284C].
- phosphatidate (1-16:0, 2-16:1) + H2O → phosphate + diglyceride (1-16:0, 2-16:1) + 2 H+ in the Golgi membrane. PA phosphatase (1-16:0, 2-16:1), Golgi membrane (EC 3.1.3.-, 3.1.3.4), encoded by LPP1 [YDR503C].
- H2O + phosphatidate (1-16:0, 2-18:1) → phosphate + diglyceride (1-16:0, 2-18:1) + 2 H+ in the Golgi membrane. PA phosphatase (1-16:0, 2-18:1), Golgi membrane (EC 3.1.3.-, 3.1.3.4), encoded by LPP1 [YDR503C].
- H2O + phosphatidate (1-16:1, 2-16:1) → phosphate + diglyceride (1-16:1, 2-16:1) + 2 H+ in the Golgi membrane. PA phosphatase (1-16:1, 2-16:1), Golgi membrane (EC 3.1.3.-, 3.1.3.4), encoded by LPP1 [YDR503C].
- H2O + phosphatidate (1-16:1, 2-18:1) → phosphate + diglyceride (1-16:1, 2-18:1) + 2 H+ in the Golgi membrane. PA phosphatase (1-16:1, 2-18:1), Golgi membrane (EC 3.1.3.-, 3.1.3.4), encoded by LPP1 [YDR503C].
- H2O + phosphatidate (1-18:0, 2-16:1) → phosphate + diglyceride (1-18:0, 2-16:1) + 2 H+ in the Golgi membrane. PA phosphatase (1-18:0, 2-16:1), Golgi membrane (EC 3.1.3.-, 3.1.3.4), encoded by LPP1 [YDR503C].
- H2O + phosphatidate (1-18:0, 2-18:1) → phosphate + diglyceride (1-18:0, 2-18:1) + 2 H+ in the Golgi membrane. PA phosphatase (1-18:0, 2-18:1), Golgi membrane (EC 3.1.3.-, 3.1.3.4), encoded by LPP1 [YDR503C].
- H2O + phosphatidate (1-18:1, 2-16:1) → phosphate + diglyceride (1-18:1, 2-16:1) + 2 H+ in the Golgi membrane. PA phosphatase (1-18:1, 2-16:1), Golgi membrane (EC 3.1.3.-, 3.1.3.4), encoded by LPP1 [YDR503C].
- H2O + phosphatidate (1-18:1, 2-18:1) → phosphate + diglyceride (1-18:1, 2-18:1) + 2 H+ in the Golgi membrane. PA phosphatase (1-18:1, 2-18:1), Golgi membrane (EC 3.1.3.-, 3.1.3.4), encoded by LPP1 [YDR503C].
- phosphatidate (1-16:0, 2-16:1) + CTP + H+ → diphosphate + CDP-diacylglycerol (1-16:0, 2-16:1) in the mitochondrial membrane. CDP-diacylglycerol synthase (1-16:0, 2-16:1), mitochondrial membrane (EC 2.7.7.41), encoded by CDS1 [YBR029C].
- diphosphate + CDP-diacylglycerol (1-16:0, 2-16:1) → phosphatidate (1-16:0, 2-16:1) + CTP + H+ in the mitochondrial membrane. CDP-diacylglycerol synthase (1-16:0, 2-16:1), mitochondrial membrane (reversible) (EC 2.7.7.41), encoded by CDS1 [YBR029C].
- CTP + H+ + phosphatidate (1-16:1, 2-16:1) → diphosphate + CDP-diacylglycerol (1-16:1, 2-16:1) in the mitochondrial membrane. CDP-diacylglycerol synthase (1-16:1, 2-16:1), mitochondrial membrane (EC 2.7.7.41), encoded by CDS1 [YBR029C].
- diphosphate + CDP-diacylglycerol (1-16:1, 2-16:1) → CTP + H+ + phosphatidate (1-16:1, 2-16:1) in the mitochondrial membrane. CDP-diacylglycerol synthase (1-16:1, 2-16:1), mitochondrial membrane (reversible) (EC 2.7.7.41), encoded by CDS1 [YBR029C].
- CTP + H+ + phosphatidate (1-18:0, 2-16:1) → diphosphate + CDP-diacylglycerol (1-18:0, 2-16:1) in the mitochondrial membrane. CDP-diacylglycerol synthase (1-18:0, 2-16:1), mitochondrial membrane (EC 2.7.7.41), encoded by CDS1 [YBR029C].
- diphosphate + CDP-diacylglycerol (1-18:0, 2-16:1) → CTP + H+ + phosphatidate (1-18:0, 2-16:1) in the mitochondrial membrane. CDP-diacylglycerol synthase (1-18:0, 2-16:1), mitochondrial membrane (reversible) (EC 2.7.7.41), encoded by CDS1 [YBR029C].
- CTP + H+ + phosphatidate (1-18:1, 2-16:1) → diphosphate + CDP-diacylglycerol (1-18:1, 2-16:1) in the mitochondrial membrane. CDP-diacylglycerol synthase (1-18:1, 2-16:1), mitochondrial membrane (EC 2.7.7.41), encoded by CDS1 [YBR029C].
- diphosphate + CDP-diacylglycerol (1-18:1, 2-16:1) → CTP + H+ + phosphatidate (1-18:1, 2-16:1) in the mitochondrial membrane. CDP-diacylglycerol synthase (1-18:1, 2-16:1), mitochondrial membrane (reversible) (EC 2.7.7.41), encoded by CDS1 [YBR029C].
- CTP + H+ + phosphatidate (1-16:0, 2-18:1) → diphosphate + CDP-diacylglycerol (1-16:0, 2-18:1) in the mitochondrial membrane. CDP-diacylglycerol synthase (1-16:0, 2-18:1), mitochondrial membrane (EC 2.7.7.41), encoded by CDS1 [YBR029C].
- diphosphate + CDP-diacylglycerol (1-16:0, 2-18:1) → CTP + H+ + phosphatidate (1-16:0, 2-18:1) in the mitochondrial membrane. CDP-diacylglycerol synthase (1-16:0, 2-18:1), mitochondrial membrane (reversible) (EC 2.7.7.41), encoded by CDS1 [YBR029C].
- CTP + H+ + phosphatidate (1-16:1, 2-18:1) → diphosphate + CDP-diacylglycerol (1-16:1, 2-18:1) in the mitochondrial membrane. CDP-diacylglycerol synthase (1-16:1, 2-18:1), mitochondrial membrane (EC 2.7.7.41), encoded by CDS1 [YBR029C].
- diphosphate + CDP-diacylglycerol (1-16:1, 2-18:1) → CTP + H+ + phosphatidate (1-16:1, 2-18:1) in the mitochondrial membrane. CDP-diacylglycerol synthase (1-16:1, 2-18:1), mitochondrial membrane (reversible) (EC 2.7.7.41), encoded by CDS1 [YBR029C].
- CDP-diacylglycerol (1-16:1, 2-18:1) + glycerol 3-phosphate → CMP + 3-(3-sn-phosphatidyl)-sn-glycerol 1-phosphate (1-16:1, 2-18:1) in the mitochondrial membrane. phosphatidylglycerolphosphate synthase (1-16:1, 2-18:1), mitochondrial membrane (EC 2.7.8.5), encoded by PGS1 [YCL004W].
- 3-(3-sn-phosphatidyl)-sn-glycerol 1-phosphate (1-16:1, 2-18:1) + H2O → 2 H+ + phosphate + phosphatidylglycerol (1-16:1, 2-18:1) in the mitochondrial membrane. PGP phosphatase (1-16:1, 2-18:1), mitochondrial membrane (EC 3.1.3.27), encoded by GEP4 [YHR100C].
- CDP-diacylglycerol (1-16:0, 2-16:1) + phosphatidylglycerol (1-16:1, 2-18:1) → 2 H+ + CMP + cardiolipin (1-16:0, 2-16:1, 3-16:1, 4-18:1) in the mitochondrial membrane. CL synthase (1-16:0, 2-16:1, 3-16:1, 4-18:1), mitochondrial membrane (EC 2.7.8.41), encoded by CRD1 [YDL142C].
- H2O + cardiolipin (1-16:0, 2-16:1, 3-16:1, 4-18:1) → H+ + palmitate + monolysocardiolipin (2-16:1, 3-16:1, 4-18:1) in the mitochondrial membrane. CL (1-16:0, 2-16:1, 3-16:1, 4-18:1) phospholipase (1-position), mitochondrial membrane (EC 3.5.1.-), encoded by CLD1 [YGR110W].
- monolysocardiolipin (2-16:1, 3-16:1, 4-18:1) + phosphatidylcholine (1-16:0, 2-16:1) → cardiolipin (1-16:1, 2-16:1, 3-16:1, 4-18:1) + 1-acylglycerophosphocholine (16:0) in the mitochondrial membrane. MLCL (2-16:1, 3-16:1, 4-18:1):PC (1-16:0, 2-16:1) acyltransferase, mitochondrial membrane (EC 2.3.1.23), encoded by TAZ1 [YPR140W].
- cardiolipin (1-16:1, 2-16:1, 3-16:1, 4-18:1) + 1-acylglycerophosphocholine (16:0) → monolysocardiolipin (2-16:1, 3-16:1, 4-18:1) + phosphatidylcholine (1-16:0, 2-16:1) in the mitochondrial membrane. MLCL (2-16:1, 3-16:1, 4-18:1):PC (1-16:0, 2-16:1) acyltransferase, mitochondrial membrane (reversible) (EC 2.3.1.23), encoded by TAZ1 [YPR140W].
- monolysocardiolipin (2-16:1, 3-16:1, 4-18:1) + phosphatidylcholine (1-16:1, 2-16:1) → cardiolipin (1-16:1, 2-16:1, 3-16:1, 4-18:1) + 1-acylglycerophosphocholine (16:1) in the mitochondrial membrane. MLCL (2-16:1, 3-16:1, 4-18:1):PC (1-16:1, 2-16:1) acyltransferase, mitochondrial membrane (EC 2.3.1.23), encoded by TAZ1 [YPR140W].
- cardiolipin (1-16:1, 2-16:1, 3-16:1, 4-18:1) + 1-acylglycerophosphocholine (16:1) → monolysocardiolipin (2-16:1, 3-16:1, 4-18:1) + phosphatidylcholine (1-16:1, 2-16:1) in the mitochondrial membrane. MLCL (2-16:1, 3-16:1, 4-18:1):PC (1-16:1, 2-16:1) acyltransferase, mitochondrial membrane (reversible) (EC 2.3.1.23), encoded by TAZ1 [YPR140W].
- monolysocardiolipin (2-16:1, 3-16:1, 4-18:1) + phosphatidylcholine (1-18:0, 2-16:1) → cardiolipin (1-16:1, 2-16:1, 3-16:1, 4-18:1) + 1-acylglycerophosphocholine (18:0) in the mitochondrial membrane. MLCL (2-16:1, 3-16:1, 4-18:1):PC (1-18:0, 2-16:1) acyltransferase, mitochondrial membrane (EC 2.3.1.23), encoded by TAZ1 [YPR140W].
- cardiolipin (1-16:1, 2-16:1, 3-16:1, 4-18:1) + 1-acylglycerophosphocholine (18:0) → monolysocardiolipin (2-16:1, 3-16:1, 4-18:1) + phosphatidylcholine (1-18:0, 2-16:1) in the mitochondrial membrane. MLCL (2-16:1, 3-16:1, 4-18:1):PC (1-18:0, 2-16:1) acyltransferase, mitochondrial membrane (reversible) (EC 2.3.1.23), encoded by TAZ1 [YPR140W].
- monolysocardiolipin (2-16:1, 3-16:1, 4-18:1) + phosphatidylcholine (1-18:1, 2-16:1) → cardiolipin (1-16:1, 2-16:1, 3-16:1, 4-18:1) + 1-acylglycerophosphocholine (18:1) in the mitochondrial membrane. MLCL (2-16:1, 3-16:1, 4-18:1):PC (1-18:1, 2-16:1) acyltransferase, mitochondrial membrane (EC 2.3.1.23), encoded by TAZ1 [YPR140W].
- cardiolipin (1-16:1, 2-16:1, 3-16:1, 4-18:1) + 1-acylglycerophosphocholine (18:1) → monolysocardiolipin (2-16:1, 3-16:1, 4-18:1) + phosphatidylcholine (1-18:1, 2-16:1) in the mitochondrial membrane. MLCL (2-16:1, 3-16:1, 4-18:1):PC (1-18:1, 2-16:1) acyltransferase, mitochondrial membrane (reversible) (EC 2.3.1.23), encoded by TAZ1 [YPR140W].
- monolysocardiolipin (2-16:1, 3-16:1, 4-18:1) + phosphatidylcholine (1-16:0, 2-18:1) → cardiolipin (1-18:1, 2-16:1, 3-16:1, 4-18:1) + 1-acylglycerophosphocholine (16:0) in the mitochondrial membrane. MLCL (2-16:1, 3-16:1, 4-18:1):PC (1-16:0, 2-18:1) acyltransferase, mitochondrial membrane (EC 2.3.1.23), encoded by TAZ1 [YPR140W].
- cardiolipin (1-18:1, 2-16:1, 3-16:1, 4-18:1) + 1-acylglycerophosphocholine (16:0) → monolysocardiolipin (2-16:1, 3-16:1, 4-18:1) + phosphatidylcholine (1-16:0, 2-18:1) in the mitochondrial membrane. MLCL (2-16:1, 3-16:1, 4-18:1):PC (1-16:0, 2-18:1) acyltransferase, mitochondrial membrane (reversible) (EC 2.3.1.23), encoded by TAZ1 [YPR140W].
- monolysocardiolipin (2-16:1, 3-16:1, 4-18:1) + phosphatidylcholine (1-16:1, 2-18:1) → cardiolipin (1-18:1, 2-16:1, 3-16:1, 4-18:1) + 1-acylglycerophosphocholine (16:1) in the mitochondrial membrane. MLCL (2-16:1, 3-16:1, 4-18:1):PC (1-16:1, 2-18:1) acyltransferase, mitochondrial membrane (EC 2.3.1.23), encoded by TAZ1 [YPR140W].
- cardiolipin (1-18:1, 2-16:1, 3-16:1, 4-18:1) + 1-acylglycerophosphocholine (16:1) → monolysocardiolipin (2-16:1, 3-16:1, 4-18:1) + phosphatidylcholine (1-16:1, 2-18:1) in the mitochondrial membrane. MLCL (2-16:1, 3-16:1, 4-18:1):PC (1-16:1, 2-18:1) acyltransferase, mitochondrial membrane (reversible) (EC 2.3.1.23), encoded by TAZ1 [YPR140W].
- monolysocardiolipin (2-16:1, 3-16:1, 4-18:1) + phosphatidylcholine (1-18:0, 2-18:1) → cardiolipin (1-18:1, 2-16:1, 3-16:1, 4-18:1) + 1-acylglycerophosphocholine (18:0) in the mitochondrial membrane. MLCL (2-16:1, 3-16:1, 4-18:1):PC (1-18:0, 2-18:1) acyltransferase, mitochondrial membrane (EC 2.3.1.23), encoded by TAZ1 [YPR140W].
- cardiolipin (1-18:1, 2-16:1, 3-16:1, 4-18:1) + 1-acylglycerophosphocholine (18:0) → monolysocardiolipin (2-16:1, 3-16:1, 4-18:1) + phosphatidylcholine (1-18:0, 2-18:1) in the mitochondrial membrane. MLCL (2-16:1, 3-16:1, 4-18:1):PC (1-18:0, 2-18:1) acyltransferase, mitochondrial membrane (reversible) (EC 2.3.1.23), encoded by TAZ1 [YPR140W].
- monolysocardiolipin (2-16:1, 3-16:1, 4-18:1) + phosphatidylcholine (1-18:1, 2-18:1) → cardiolipin (1-18:1, 2-16:1, 3-16:1, 4-18:1) + 1-acylglycerophosphocholine (18:1) in the mitochondrial membrane. MLCL (2-16:1, 3-16:1, 4-18:1):PC (1-18:1, 2-18:1) acyltransferase, mitochondrial membrane (EC 2.3.1.23), encoded by TAZ1 [YPR140W].
- cardiolipin (1-18:1, 2-16:1, 3-16:1, 4-18:1) + 1-acylglycerophosphocholine (18:1) → monolysocardiolipin (2-16:1, 3-16:1, 4-18:1) + phosphatidylcholine (1-18:1, 2-18:1) in the mitochondrial membrane. MLCL (2-16:1, 3-16:1, 4-18:1):PC (1-18:1, 2-18:1) acyltransferase, mitochondrial membrane (reversible) (EC 2.3.1.23), encoded by TAZ1 [YPR140W].
- monolysocardiolipin (2-16:1, 3-16:0, 4-16:1) + phosphatidylcholine (1-18:1, 2-18:1) → cardiolipin (1-18:1, 2-16:1, 3-16:0, 4-16:1) + 1-acylglycerophosphocholine (18:1) in the mitochondrial membrane. MLCL (2-16:1, 3-16:0, 4-16:1):PC (1-18:1, 2-18:1) acyltransferase, mitochondrial membrane (EC 2.3.1.23), encoded by TAZ1 [YPR140W].
- H2O + cardiolipin (1-18:1, 2-16:1, 3-16:0, 4-16:1) → H+ + palmitate + monolysocardiolipin (1-18:1, 2-16:1, 4-16:1) in the mitochondrial membrane. CL (1-18:1, 2-16:1, 3-16:0, 4-16:1) phospholipase (3-position), mitochondrial membrane (EC 3.5.1.-), encoded by CLD1 [YGR110W].
- monolysocardiolipin (1-18:1, 2-16:1, 4-16:1) + phosphatidylcholine (1-16:0, 2-16:1) → cardiolipin (1-18:1, 2-16:1, 3-16:1, 4-16:1) + 1-acylglycerophosphocholine (16:0) in the mitochondrial membrane. MLCL (1-18:1, 2-16:1, 4-16:1):PC (1-16:0, 2-16:1) acyltransferase, mitochondrial membrane (EC 2.3.1.23), encoded by TAZ1 [YPR140W].
- cardiolipin (1-18:1, 2-16:1, 3-16:1, 4-16:1) + 1-acylglycerophosphocholine (16:0) → monolysocardiolipin (2-16:1, 3-16:1, 4-16:1) + phosphatidylcholine (1-16:0, 2-18:1) in the mitochondrial membrane. MLCL (2-16:1, 3-16:1, 4-16:1):PC (1-16:0, 2-18:1) acyltransferase, mitochondrial membrane (reversible) (EC 2.3.1.23), encoded by TAZ1 [YPR140W].
- monolysocardiolipin (2-16:1, 3-16:1, 4-16:1) + phosphatidylcholine (1-16:0, 2-16:1) → cardiolipin (1-16:1, 2-16:1, 3-16:1, 4-16:1) + 1-acylglycerophosphocholine (16:0) in the mitochondrial membrane. MLCL (2-16:1, 3-16:1, 4-16:1):PC (1-16:0, 2-16:1) acyltransferase, mitochondrial membrane (EC 2.3.1.23), encoded by TAZ1 [YPR140W].
- cardiolipin (1-16:1, 2-16:1, 3-16:1, 4-16:1) + 1-acylglycerophosphocholine (16:0) → monolysocardiolipin (2-16:1, 3-16:1, 4-16:1) + phosphatidylcholine (1-16:0, 2-16:1) in the mitochondrial membrane. MLCL (2-16:1, 3-16:1, 4-16:1):PC (1-16:0, 2-16:1) acyltransferase, mitochondrial membrane (reversible) (EC 2.3.1.23), encoded by TAZ1 [YPR140W].
- monolysocardiolipin (2-16:1, 3-16:1, 4-16:1) + phosphatidylcholine (1-16:1, 2-16:1) → cardiolipin (1-16:1, 2-16:1, 3-16:1, 4-16:1) + 1-acylglycerophosphocholine (16:1) in the mitochondrial membrane. MLCL (2-16:1, 3-16:1, 4-16:1):PC (1-16:1, 2-16:1) acyltransferase, mitochondrial membrane (EC 2.3.1.23), encoded by TAZ1 [YPR140W].
- cardiolipin (1-16:1, 2-16:1, 3-16:1, 4-16:1) + 1-acylglycerophosphocholine (16:1) → monolysocardiolipin (2-16:1, 3-16:1, 4-16:1) + phosphatidylcholine (1-16:1, 2-16:1) in the mitochondrial membrane. MLCL (2-16:1, 3-16:1, 4-16:1):PC (1-16:1, 2-16:1) acyltransferase, mitochondrial membrane (reversible) (EC 2.3.1.23), encoded by TAZ1 [YPR140W].
- monolysocardiolipin (2-16:1, 3-16:1, 4-16:1) + phosphatidylcholine (1-18:0, 2-16:1) → cardiolipin (1-16:1, 2-16:1, 3-16:1, 4-16:1) + 1-acylglycerophosphocholine (18:0) in the mitochondrial membrane. MLCL (2-16:1, 3-16:1, 4-16:1):PC (1-18:0, 2-16:1) acyltransferase, mitochondrial membrane (EC 2.3.1.23), encoded by TAZ1 [YPR140W].
- cardiolipin (1-16:1, 2-16:1, 3-16:1, 4-16:1) + 1-acylglycerophosphocholine (18:0) → monolysocardiolipin (2-16:1, 3-16:1, 4-16:1) + phosphatidylcholine (1-18:0, 2-16:1) in the mitochondrial membrane. MLCL (2-16:1, 3-16:1, 4-16:1):PC (1-18:0, 2-16:1) acyltransferase, mitochondrial membrane (reversible) (EC 2.3.1.23), encoded by TAZ1 [YPR140W].
- monolysocardiolipin (2-16:1, 3-16:1, 4-16:1) + phosphatidylcholine (1-18:1, 2-16:1) → cardiolipin (1-16:1, 2-16:1, 3-16:1, 4-16:1) + 1-acylglycerophosphocholine (18:1) in the mitochondrial membrane. MLCL (2-16:1, 3-16:1, 4-16:1):PC (1-18:1, 2-16:1) acyltransferase, mitochondrial membrane (EC 2.3.1.23), encoded by TAZ1 [YPR140W].
- cardiolipin (1-16:1, 2-16:1, 3-16:1, 4-16:1) + 1-acylglycerophosphocholine (18:1) → monolysocardiolipin (2-16:1, 3-16:1, 4-16:1) + phosphatidylcholine (1-18:1, 2-16:1) in the mitochondrial membrane. MLCL (2-16:1, 3-16:1, 4-16:1):PC (1-18:1, 2-16:1) acyltransferase, mitochondrial membrane (reversible) (EC 2.3.1.23), encoded by TAZ1 [YPR140W].
- monolysocardiolipin (2-16:1, 3-16:1, 4-16:1) + phosphatidylcholine (1-16:0, 2-18:1) → cardiolipin (1-18:1, 2-16:1, 3-16:1, 4-16:1) + 1-acylglycerophosphocholine (16:0) in the mitochondrial membrane. MLCL (2-16:1, 3-16:1, 4-16:1):PC (1-16:0, 2-18:1) acyltransferase, mitochondrial membrane (EC 2.3.1.23), encoded by TAZ1 [YPR140W].
- cardiolipin (1-18:1, 2-16:1, 3-16:1, 4-16:1) + 1-acylglycerophosphocholine (16:1) → monolysocardiolipin (2-16:1, 3-16:1, 4-16:1) + phosphatidylcholine (1-16:1, 2-18:1) in the mitochondrial membrane. MLCL (2-16:1, 3-16:1, 4-16:1):PC (1-16:1, 2-18:1) acyltransferase, mitochondrial membrane (reversible) (EC 2.3.1.23), encoded by TAZ1 [YPR140W].
- monolysocardiolipin (2-16:1, 3-16:1, 4-16:1) + phosphatidylcholine (1-16:1, 2-18:1) → cardiolipin (1-18:1, 2-16:1, 3-16:1, 4-16:1) + 1-acylglycerophosphocholine (16:1) in the mitochondrial membrane. MLCL (2-16:1, 3-16:1, 4-16:1):PC (1-16:1, 2-18:1) acyltransferase, mitochondrial membrane (EC 2.3.1.23), encoded by TAZ1 [YPR140W].
- cardiolipin (1-18:1, 2-16:1, 3-16:1, 4-16:1) + 1-acylglycerophosphocholine (18:0) → monolysocardiolipin (2-16:1, 3-16:1, 4-16:1) + phosphatidylcholine (1-18:0, 2-18:1) in the mitochondrial membrane. MLCL (2-16:1, 3-16:1, 4-16:1):PC (1-18:0, 2-18:1) acyltransferase, mitochondrial membrane (reversible) (EC 2.3.1.23), encoded by TAZ1 [YPR140W].
- monolysocardiolipin (2-16:1, 3-16:1, 4-16:1) + phosphatidylcholine (1-18:0, 2-18:1) → cardiolipin (1-18:1, 2-16:1, 3-16:1, 4-16:1) + 1-acylglycerophosphocholine (18:0) in the mitochondrial membrane. MLCL (2-16:1, 3-16:1, 4-16:1):PC (1-18:0, 2-18:1) acyltransferase, mitochondrial membrane (EC 2.3.1.23), encoded by TAZ1 [YPR140W].
- cardiolipin (1-18:1, 2-16:1, 3-16:1, 4-16:1) + 1-acylglycerophosphocholine (18:1) → monolysocardiolipin (2-16:1, 3-16:1, 4-16:1) + phosphatidylcholine (1-18:1, 2-18:1) in the mitochondrial membrane. MLCL (2-16:1, 3-16:1, 4-16:1):PC (1-18:1, 2-18:1) acyltransferase, mitochondrial membrane (reversible) (EC 2.3.1.23), encoded by TAZ1 [YPR140W].
- monolysocardiolipin (2-16:1, 3-16:1, 4-16:1) + phosphatidylcholine (1-18:1, 2-18:1) → cardiolipin (1-18:1, 2-16:1, 3-16:1, 4-16:1) + 1-acylglycerophosphocholine (18:1) in the mitochondrial membrane. MLCL (2-16:1, 3-16:1, 4-16:1):PC (1-18:1, 2-18:1) acyltransferase, mitochondrial membrane (EC 2.3.1.23), encoded by TAZ1 [YPR140W].
- cardiolipin (1-18:1, 2-16:1, 3-16:1, 4-16:1) + 1-acylglycerophosphocholine (16:0) → monolysocardiolipin (1-18:1, 2-16:1, 4-16:1) + phosphatidylcholine (1-16:0, 2-16:1) in the mitochondrial membrane. MLCL (1-18:1, 2-16:1, 4-16:1):PC (1-16:0, 2-16:1) acyltransferase, mitochondrial membrane (reversible) (EC 2.3.1.23), encoded by TAZ1 [YPR140W].
- monolysocardiolipin (1-18:1, 2-16:1, 4-16:1) + phosphatidylcholine (1-16:1, 2-16:1) → cardiolipin (1-18:1, 2-16:1, 3-16:1, 4-16:1) + 1-acylglycerophosphocholine (16:1) in the mitochondrial membrane. MLCL (1-18:1, 2-16:1, 4-16:1):PC (1-16:1, 2-16:1) acyltransferase, mitochondrial membrane (EC 2.3.1.23), encoded by TAZ1 [YPR140W].
- cardiolipin (1-18:1, 2-16:1, 3-16:1, 4-16:1) + 1-acylglycerophosphocholine (16:1) → monolysocardiolipin (1-18:1, 2-16:1, 4-16:1) + phosphatidylcholine (1-16:1, 2-16:1) in the mitochondrial membrane. MLCL (1-18:1, 2-16:1, 4-16:1):PC (1-16:1, 2-16:1) acyltransferase, mitochondrial membrane (reversible) (EC 2.3.1.23), encoded by TAZ1 [YPR140W].
- monolysocardiolipin (1-18:1, 2-16:1, 4-16:1) + phosphatidylcholine (1-18:0, 2-16:1) → cardiolipin (1-18:1, 2-16:1, 3-16:1, 4-16:1) + 1-acylglycerophosphocholine (18:0) in the mitochondrial membrane. MLCL (1-18:1, 2-16:1, 4-16:1):PC (1-18:0, 2-16:1) acyltransferase, mitochondrial membrane (EC 2.3.1.23), encoded by TAZ1 [YPR140W].
- cardiolipin (1-18:1, 2-16:1, 3-16:1, 4-16:1) + 1-acylglycerophosphocholine (18:0) → monolysocardiolipin (1-18:1, 2-16:1, 4-16:1) + phosphatidylcholine (1-18:0, 2-16:1) in the mitochondrial membrane. MLCL (1-18:1, 2-16:1, 4-16:1):PC (1-18:0, 2-16:1) acyltransferase, mitochondrial membrane (reversible) (EC 2.3.1.23), encoded by TAZ1 [YPR140W].
- monolysocardiolipin (1-18:1, 2-16:1, 4-16:1) + phosphatidylcholine (1-18:1, 2-16:1) → cardiolipin (1-18:1, 2-16:1, 3-16:1, 4-16:1) + 1-acylglycerophosphocholine (18:1) in the mitochondrial membrane. MLCL (1-18:1, 2-16:1, 4-16:1):PC (1-18:1, 2-16:1) acyltransferase, mitochondrial membrane (EC 2.3.1.23), encoded by TAZ1 [YPR140W].
- cardiolipin (1-18:1, 2-16:1, 3-16:1, 4-16:1) + 1-acylglycerophosphocholine (18:1) → monolysocardiolipin (1-18:1, 2-16:1, 4-16:1) + phosphatidylcholine (1-18:1, 2-16:1) in the mitochondrial membrane. MLCL (1-18:1, 2-16:1, 4-16:1):PC (1-18:1, 2-16:1) acyltransferase, mitochondrial membrane (reversible) (EC 2.3.1.23), encoded by TAZ1 [YPR140W].
- monolysocardiolipin (1-18:1, 2-16:1, 4-16:1) + phosphatidylcholine (1-16:0, 2-18:1) → cardiolipin (1-18:1, 2-16:1, 3-18:1, 4-16:1) + 1-acylglycerophosphocholine (16:0) in the mitochondrial membrane. MLCL (1-18:1, 2-16:1, 4-16:1):PC (1-16:0, 2-18:1) acyltransferase, mitochondrial membrane (EC 2.3.1.23), encoded by TAZ1 [YPR140W].
- cardiolipin (1-18:1, 2-16:1, 3-18:1, 4-16:1) + 1-acylglycerophosphocholine (16:0) → monolysocardiolipin (2-16:1, 3-18:1, 4-16:1) + phosphatidylcholine (1-16:0, 2-18:1) in the mitochondrial membrane. MLCL (2-16:1, 3-18:1, 4-16:1):PC (1-16:0, 2-18:1) acyltransferase, mitochondrial membrane (reversible) (EC 2.3.1.23), encoded by TAZ1 [YPR140W].
- monolysocardiolipin (2-16:1, 3-18:1, 4-16:1) + phosphatidylcholine (1-16:0, 2-16:1) → cardiolipin (1-16:1, 2-16:1, 3-18:1, 4-16:1) + 1-acylglycerophosphocholine (16:0) in the mitochondrial membrane. MLCL (2-16:1, 3-18:1, 4-16:1):PC (1-16:0, 2-16:1) acyltransferase, mitochondrial membrane (EC 2.3.1.23), encoded by TAZ1 [YPR140W].